One subsystem of KBase model GCF_000021645.1, a genome-scale metabolic model of Dictyoglomus turgidum DSM 6724: 3 reactions and 6 genes.
The model file names no subsystems; reactions are grouped by the subsystem or pathway that their identifiers have in BiGG, VMH, KEGG or MetaCyc, so a group may be only a fragment of its pathway.

1. ATP:glycerol 3-phosphotransferase, EC 2.7.1.30
   ATP + Glycerol ⇌ ADP + H+ + Glycerol-3-phosphate  (cytosol)
   Genes: Dtur_0841

2. Glycerol:NAD+ oxidoreductase, EC 1.1.1.-, 1.1.1.1, 1.1.1.21
   NAD + Glycerol ⇌ NADH + H+ + D-Glyceraldehyde  (cytosol)
   Genes: Dtur_0630 and Dtur_0167 and Dtur_0446 and Dtur_0334

3. D-Glyceraldehyde:NAD+ oxidoreductase, EC 1.2.1.3
   H2O + NAD + D-Glyceraldehyde → NADH + 2 H+ + Glycerate  (cytosol)
   Genes: Dtur_0484

Genes: Dtur_0841, Dtur_0630, Dtur_0167, Dtur_0446, Dtur_0334, Dtur_0484

Subsystem: Glycerolipid metabolism